Arginine and Proline Metabolism in Klebsiella pneumoniae strain KP5649
Subsystem of iYL1228 strain model KP5649, a genome-scale metabolic model of Klebsiella pneumoniae strain KP5649. It holds 33 reactions and 40 genes.

- N2-Acetyl-L-ornithine + H2O -> Acetate + Ornithine in the cytosol. Acetylornithine deacetylase (EC 3.5.1.14, 3.5.1.16), encoded by argE [KPN_04246] or KPN_01464.
- Carbamoyl phosphate + Ornithine <-> L-Citrulline + H+ + Phosphate in the cytosol. Ornithine carbamoyltransferase (EC 2.1.3.3), encoded by argI [KPN_04659].
- L-Aspartate + ATP C10H12N5O13P3 + L-Citrulline -> AMP C10H12N5O7P + N(omega)-(L-Arginino)succinate + H+ + Diphosphate in the cytosol. Argininosuccinate synthase (EC 6.3.4.5), encoded by argG [KPN_03580] or argH [KPN_04249].
- N(omega)-(L-Arginino)succinate <-> L-Arginine + Fumarate in the cytosol. Argininosuccinate lyase (EC 4.3.2.1), encoded by argG [KPN_03580] or argH [KPN_04249].
- L-Arginine + Succinyl-CoA -> Coenzyme A + H+ + N2-Succinyl-L-arginine in the cytosol. Arginine succinyltransferase (EC 2.3.1.109), encoded by astA [KPN_01222] or KPN_01494.
- 2 H2O + 2 H+ + N2-Succinyl-L-arginine -> CO2 + 2 Ammonium + N2-Succinyl-L-ornithine in the cytosol. Succinylarginine dihydrolase (EC 3.5.3.23), encoded by KPN_01496 or astB [KPN_01224].
- 2-Oxoglutarate + N2-Succinyl-L-ornithine -> L-Glutamate + N2-Succinyl-L-glutamate 5-semialdehyde in the cytosol. Succinylornithine transaminase (EC 2.6.1.81), encoded by argD [KPN_03745] or KPN_01493 or argD [KPN_01221].
- Acetyl-CoA + L-Glutamate -> N-Acetyl-L-glutamate + Coenzyme A + H+ in the cytosol. N-acetylglutamate synthase (EC 2.3.1.1), encoded by argA [KPN_03226].
- N-Acetyl-L-glutamate + ATP C10H12N5O13P3 -> N-Acetyl-L-glutamyl 5-phosphate + ADP C10H12N5O10P2 in the cytosol. Acetylglutamate kinase (EC 2.7.2.8), encoded by argB [KPN_04248].
- N-Acetyl-L-glutamate 5-semialdehyde + Nicotinamide adenine dinucleotide phosphate + Phosphate <-> N-Acetyl-L-glutamyl 5-phosphate + H+ + Nicotinamide adenine dinucleotide phosphate - reduced in the cytosol. N-acetyl-g-glutamyl-phosphate reductase (EC 1.2.1.38), encoded by argC [KPN_04247].
- N2-Acetyl-L-ornithine + 2-Oxoglutarate <-> N-Acetyl-L-glutamate 5-semialdehyde + L-Glutamate in the cytosol. Acetylornithine transaminase (EC 2.6.1.11), encoded by argD [KPN_03745] or KPN_01493 or argD [KPN_01221].
- N-Acetyl-L-glutamate 5-semialdehyde + H2O -> Acetate + L-Glutamate 5-semialdehyde in the cytosol. N-acetylornithine deacetylase, encoded by argE [KPN_04246] or KPN_01464.
- L-Glutamate 5-semialdehyde -> 1-Pyrroline-5-carboxylate + H2O + H+ in the cytosol. L-glutamate 5-semialdehyde dehydratase (spontaneous), encoded by KPN_SPONT.
- 1-Pyrroline-5-carboxylate + 2 H2O + Nicotinamide adenine dinucleotide -> L-Glutamate + H+ + Nicotinamide adenine dinucleotide - reduced in the cytosol. 1-pyrroline-5-carboxylate dehydrogenase (EC 1.2.1.88, 1.5.1.12), encoded by putA [KPN_01041].
- ATP C10H12N5O13P3 + L-Glutamate -> ADP C10H12N5O10P2 + L-Glutamate 5-phosphate in the cytosol. Glutamate 5-kinase (EC 2.7.2.11), encoded by proB [KPN_00281].
- L-Glutamate 5-phosphate + H+ + Nicotinamide adenine dinucleotide phosphate - reduced -> L-Glutamate 5-semialdehyde + Nicotinamide adenine dinucleotide phosphate + Phosphate in the cytosol. Glutamate-5-semialdehyde dehydrogenase (EC 1.2.1.41), encoded by proA [KPN_00280].
- 1-Pyrroline-5-carboxylate + 2 H+ + Nicotinamide adenine dinucleotide phosphate - reduced -> Nicotinamide adenine dinucleotide phosphate + L-Proline in the cytosol. Pyrroline-5-carboxylate reductase (EC 1.5.1.2), encoded by proC [KPN_00329].
- Flavin adenine dinucleotide oxidized + L-Proline -> 1-Pyrroline-5-carboxylate + Flavin adenine dinucleotide reduced + H+ in the cytosol. Proline dehydrogenase (EC 1.5.-.-, 1.5.99.8), encoded by putA [KPN_01041].
- H+ + Ornithine -> CO2 + Putrescine in the cytosol. Ornithine Decarboxylase (EC 4.1.1.17), encoded by speC [KPN_03397].
- 2-Oxoglutarate + Putrescine -> 4-Aminobutanal + L-Glutamate in the cytosol. Putrescine Transaminase (EC 2.6.1.29, 2.6.1.82), encoded by ygjG [KPN_03501].
- 4-Aminobutanal + H2O + Nicotinamide adenine dinucleotide -> 4-Aminobutanoate + 2 H+ + Nicotinamide adenine dinucleotide - reduced in the cytosol. Aminobutyraldehyde dehydrogenase (EC 1.2.1.-, 1.2.1.19, 1.2.1.3), encoded by ydcW [KPN_01924].
- 4-Aminobutanoate + 2-Oxoglutarate -> L-Glutamate + Succinic semialdehyde in the cytosol. 4-aminobutyrate transaminase (EC 2.6.1.19), encoded by gabT [KPN_00255] or KPN_03825.
- H2O + Nicotinamide adenine dinucleotide phosphate + Succinic semialdehyde -> 2 H+ + Nicotinamide adenine dinucleotide phosphate - reduced + Succinate in the cytosol. Succinate-semialdehyde dehydrogenase (NADP) (EC 1.2.1.16, 1.2.1.79), encoded by gabD [KPN_00256] or KPN_04772.
- S-Adenosylmethioninamine + Putrescine -> 5-Methylthioadenosine + H+ + Spermidine in the cytosol. Spermidine synthase (EC 2.5.1.16), encoded by speE [KPN_00127].
- 5-Methylthioadenosine + H2O -> 5-Methylthio-D-ribose + Adenine in the cytosol. Methylthioadenosine nucleosidase (EC 3.2.2.16, 3.2.2.9), encoded by pfs [KPN_00174].
- ATP C10H12N5O13P3 + Reduced glutathione + Spermidine -> ADP C10H12N5O10P2 + Glutathionylspermidine + H+ + Phosphate in the cytosol. Glutathionylspermidine synthetase (EC 6.3.1.8, 6.3.1.9), encoded by gss [KPN_03416].
- Glutathionylspermidine + H2O -> Reduced glutathione + Spermidine in the cytosol. Glutathionylspermidine amidase (EC 3.5.1.-, 3.5.1.78), encoded by gss [KPN_03416].
- S-Adenosyl-L-methionine + H+ -> S-Adenosylmethioninamine + CO2 in the cytosol. Adenosylmethionine decarboxylase (EC 4.1.1.50), encoded by speD [KPN_00126].
- Agmatine + H2O -> Putrescine + Urea CH4N2O in the cytosol. Agmatinase (EC 3.5.3.11), encoded by speB [KPN_03373].
- H2O + L-Prolinylglycine -> Glycine + L-Proline in the cytosol. Aminopeptidase (pro-gly), encoded by pepN [KPN_00968] or pepB [KPN_02855] or pepD [KPN_00249] or pepA [KPN_04665].
- L-Arginine + H+ -> Agmatine + CO2 in the periplasm. Arginine decarboxylase (EC 4.1.1.19), encoded by speA [KPN_03374].
- 2 ATP C10H12N5O13P3 + L-Glutamine + H2O + Bicarbonate -> 2 ADP C10H12N5O10P2 + Carbamoyl phosphate + L-Glutamate + 2 H+ + Phosphate in the cytosol. Carbamoyl-phosphate synthase (glutamine-hydrolysing) (EC 6.3.5.5), encoded by carA [KPN_00040] or carB [KPN_00041].
- H2O + N2-Succinyl-L-glutamate -> L-Glutamate + Succinate in the cytosol. Succinylglutamate desuccinylase (EC 3.5.1.96), encoded by astE [KPN_01225] or KPN_01497.